Cardiolipin Biosynthesis CL(14:0/i-17:0/23:0/i-24:0) (SMP0203888)

Organism: Homo sapiens
Category: Metabolite Pathway / Metabolic

Summary
Cardiolipin (CL) is an important component of the inner mitochondrial membrane where it constitutes about 20% of the total lipid composition. It is essential for the optimal function of numerous enzymes that are involved in mitochondrial energy metabolism (Wikipedia). Cardiolipin biosynthesis occurs mainly in the mitochondria, but there also exists an alternative synthesis route for CDP-diacylglycerol that takes place in the endoplasmic reticulum. This second route may supplement this pathway. All membrane-localized enzymes are coloured dark green in the image. First, dihydroxyacetone phosphate (or glycerone phosphate) from glycolysis is used by the cytosolic enzyme glycerol-3-phosphate dehydrogenase [NAD(+)] to synthesize sn-glycerol 3-phosphate. Second, the mitochondrial outer membrane enzyme glycerol-3-phosphate acyltransferase esterifies an acyl-group to the sn-1 position of sn-glycerol 3-phosphate to form 1-acyl-sn-glycerol 3-phosphate (lysophosphatidic acid or LPA). Third, the enzyme 1-acyl-sn-glycerol-3-phosphate acyltransferase converts LPA into phosphatidic acid (PA or 1,2-diacyl-sn-glycerol 3-phosphate) by esterifying an acyl-group to the sn-2 position of the glycerol backbone. PA is then transferred to the inner mitochondrial membrane to continue cardiolipin synthesis. Fourth, magnesium-dependent phosphatidate cytidylyltransferase catalyzes the conversion of PA into CDP-diacylglycerol. Fifth, CDP-diacylglycerol--glycerol-3-phosphate 3-phosphatidyltransferase synthesizes phosphatidylglycerophosphate (PGP). Sixth, phosphatidylglycerophosphatase and protein-tyrosine phosphatase dephosphorylates PGP to form phosphatidylglycerol (PG). Last, cardiolipin synthase catalyzes the synthesis of cardiolipin by transferring a phosphatidyl group from a second CDP-diacylglycerol to PG. It requires a divalent metal cation cofactor.

References
PMID 16678169, PMID 21173190, PMID 22409430, PMID 18238778, PMID 24549054, PMID 7772607, PMID 14702039, PMID 17974005